Biosynthesis of cofactors - Pseudomonas fluorescens UK4 (part 1 of 2)
KEGG pathway pfn01240
Organism: Pseudomonas fluorescens UK4 (Prokaryotes > Bacteria > other Gammaproteobacteria > Pseudomonas)
Derived from the reference map by orthology, which does not show that the pathway is active here.
Class: Pathway map

## Heme biosynthesis, plants and bacteria, glutamate => heme (module M00121, complete in this genome)
1. L-Glutamate => L-Glutamyl-tRNA(Glu). tRNA(Glu) + L-Glutamate + ATP <=> L-Glutamyl-tRNA(Glu) + Diphosphate + AMP (R05578, EC 6.1.1.17). Catalysed by glutamyl-tRNA synthetase: HZ99_07650.
2. L-Glutamyl-tRNA(Glu) => (S)-4-Amino-5-oxopentanoate. L-Glutamyl-tRNA(Glu) + NADPH + H+ <=> (S)-4-Amino-5-oxopentanoate + tRNA(Glu) + NADP+ (R04109, EC 1.2.1.70). Catalysed by glutamyl-tRNA reductase: HZ99_22805.
3. (S)-4-Amino-5-oxopentanoate => 5-Aminolevulinate. 5-Aminolevulinate <=> (S)-4-Amino-5-oxopentanoate (R02272, EC 5.4.3.8). Catalysed by glutamate-1-semialdehyde 2,1-aminomutase: HZ99_13470.
4. 5-Aminolevulinate => Porphobilinogen. 2 5-Aminolevulinate <=> Porphobilinogen + 2 H2O (R00036, EC 4.2.1.24). Catalysed by porphobilinogen synthase: HZ99_06515, HZ99_16585.
5. Porphobilinogen => Hydroxymethylbilane. 4 Porphobilinogen + H2O <=> Hydroxymethylbilane + 4 Ammonia (R00084, EC 2.5.1.61). Catalysed by hydroxymethylbilane synthase: HZ99_16680.
6. Hydroxymethylbilane => Uroporphyrinogen III. Hydroxymethylbilane <=> Uroporphyrinogen III + H2O (R03165, EC 4.2.1.75). Catalysed by uroporphyrinogen-III synthase: HZ99_16675.
7. Uroporphyrinogen III => Coproporphyrinogen III. Uroporphyrinogen III <=> Coproporphyrinogen III + 4 CO2 (R03197, EC 4.1.1.37). Catalysed by uroporphyrinogen decarboxylase: hemE (HZ99_20210).
8. Coproporphyrinogen III => Protoporphyrinogen IX. Coproporphyrinogen III + Oxygen <=> Protoporphyrinogen IX + 2 CO2 + 2 H2O (R03220, EC 1.3.3.3). Catalysed by coproporphyrinogen III oxidase: HZ99_17950. Alternatively: Coproporphyrinogen III + 2 S-Adenosyl-L-methionine <=> Protoporphyrinogen IX + 2 CO2 + 2 L-Methionine + 2 5'-Deoxyadenosine (R06895, EC 1.3.98.3). Catalysed by oxygen-independent coproporphyrinogen III oxidase: HZ99_00930, HZ99_00935, HZ99_08345.
9. Protoporphyrinogen IX => Protoporphyrin. Protoporphyrinogen IX + 3 Acceptor <=> Protoporphyrin + 3 Reduced acceptor (R12605, EC 1.3.99.-). Catalysed by protoporphyrinogen IX oxidase: HZ99_14590.
10. Protoporphyrin => Heme. Protoporphyrin + Fe2+ <=> Heme + 2 H+ (R00310, EC 4.98.1.1). Catalysed by protoporphyrin/coproporphyrin ferrochelatase: HZ99_22895.

## Cobalamin biosynthesis, cobyrinate a,c-diamide => cobalamin (module M00122, complete in this genome)
1. Cob(II)yrinate a,c diamide => Adenosyl cobyrinate a,c diamide. 2 ATP + 2 Cob(II)yrinate a,c diamide + [Reduced NADPH---hemoprotein reductase] <=> 2 Triphosphate + 2 Adenosyl cobyrinate a,c diamide + [Oxidized NADPH---hemoprotein reductase] (R12184, EC 2.5.1.17). Catalysed by cob(I)alamin adenosyltransferase: HZ99_10695; cob(I)alamin adenosyltransferase: HZ99_25605.
2. Adenosyl cobyrinate a,c diamide => Adenosyl cobyrinate hexaamide. Adenosyl cobyrinate a,c diamide + 4 L-Glutamine + 4 ATP + 4 H2O <=> Adenosyl cobyrinate hexaamide + 4 L-Glutamate + 4 Orthophosphate + 4 ADP (R05225, EC 6.3.5.10). Catalysed by adenosylcobyric acid synthase: HZ99_25630.
3. Adenosyl cobyrinate hexaamide => Adenosyl cobinamide. ATP + Adenosyl cobyrinate hexaamide + (R)-1-Aminopropan-2-ol <=> ADP + Orthophosphate + Adenosyl cobinamide (R07302, EC 6.3.1.10). Catalysed by cobalamin biosynthesis protein CobC: HZ99_25625; adenosylcobinamide-phosphate synthase: HZ99_25620.
4. Adenosyl cobinamide => Adenosyl cobinamide phosphate. Adenosyl cobinamide + ATP <=> Adenosyl cobinamide phosphate + ADP (R05221, EC 2.7.1.156). Catalysed by adenosylcobinamide kinase / adenosylcobinamide-phosphate guanylyltransferase: HZ99_25635. Alternatively: Adenosyl cobinamide + GTP <=> Adenosyl cobinamide phosphate + GDP (R06558, EC 2.7.1.156). Catalysed by adenosylcobinamide kinase / adenosylcobinamide-phosphate guanylyltransferase: HZ99_25635.
Alternative to steps 3-4: Adenosyl cobyrinate hexaamide => Adenosyl cobinamide phosphate. Adenosyl cobyrinate hexaamide + D-1-Aminopropan-2-ol O-phosphate + ATP <=> Adenosyl cobinamide phosphate + ADP + Orthophosphate (R06529, EC 6.3.1.10). Catalysed by cobalamin biosynthesis protein CobC: HZ99_25625; adenosylcobinamide-phosphate synthase: HZ99_25620.
5. Adenosyl cobinamide phosphate => Adenosine-GDP-cobinamide. Adenosyl cobinamide phosphate + GTP <=> Adenosine-GDP-cobinamide + Diphosphate (R05222, EC 2.7.7.62). Catalysed by adenosylcobinamide kinase / adenosylcobinamide-phosphate guanylyltransferase: HZ99_25635.
6. New starting compound: Dimethylbenzimidazole => N1-(5-Phospho-alpha-D-ribosyl)-5,6-dimethylbenzimidazole. Nicotinate D-ribonucleotide + Dimethylbenzimidazole <=> Nicotinate + N1-(5-Phospho-alpha-D-ribosyl)-5,6-dimethylbenzimidazole + H+ (R04148, EC 2.4.2.21). Catalysed by nicotinate-nucleotide--dimethylbenzimidazole phosphoribosyltransferase: HZ99_25640.
7. N1-(5-Phospho-alpha-D-ribosyl)-5,6-dimethylbenzimidazole => alpha-Ribazole. N1-(5-Phospho-alpha-D-ribosyl)-5,6-dimethylbenzimidazole + H2O <=> alpha-Ribazole + Orthophosphate (R04594, EC 3.1.3.73). Catalysed by alpha-ribazole phosphatase: HZ99_25645.
8. Adenosine-GDP-cobinamide + alpha-Ribazole => Cobamide coenzyme. Cobamide coenzyme + GMP <=> Adenosine-GDP-cobinamide + alpha-Ribazole (R05223, EC 2.7.8.26). Catalysed by adenosylcobinamide-GDP ribazoletransferase: HZ99_25650.

## Riboflavin biosynthesis, plants and bacteria, GTP => riboflavin/FMN/FAD (module M00125, complete in this genome)
1. GTP => 2,5-Diamino-6-(5-phospho-D-ribosylamino)pyrimidin-4(3H)-one. GTP + 4 H2O <=> Formate + 2,5-Diamino-6-(5-phospho-D-ribosylamino)pyrimidin-4(3H)-one + 2 Orthophosphate (R00425, EC 3.5.4.25). Catalysed by GTP cyclohydrolase II: HZ99_14130, HZ99_23360; 3,4-dihydroxy 2-butanone 4-phosphate synthase / GTP cyclohydrolase II: HZ99_14155.
2. 2,5-Diamino-6-(5-phospho-D-ribosylamino)pyrimidin-4(3H)-one => 5-Amino-6-(5'-phosphoribosylamino)uracil. 2,5-Diamino-6-(5-phospho-D-ribosylamino)pyrimidin-4(3H)-one + H2O <=> 5-Amino-6-(5'-phosphoribosylamino)uracil + Ammonia (R03459, EC 3.5.4.26). Catalysed by diaminohydroxyphosphoribosylaminopyrimidine deaminase / 5-amino-6-(5-phosphoribosylamino)uracil reductase: HZ99_14165, HZ99_23405.
3. 5-Amino-6-(5'-phosphoribosylamino)uracil => 5-Amino-6-(5'-phospho-D-ribitylamino)uracil. 5-Amino-6-(5'-phospho-D-ribitylamino)uracil + NADP+ <=> 5-Amino-6-(5'-phosphoribosylamino)uracil + NADPH + H+ (R03458, EC 1.1.1.193). Catalysed by diaminohydroxyphosphoribosylaminopyrimidine deaminase / 5-amino-6-(5-phosphoribosylamino)uracil reductase: HZ99_14165, HZ99_23405.
4. 5-Amino-6-(5'-phospho-D-ribitylamino)uracil => 5-Amino-6-(1-D-ribitylamino)uracil. 5-Amino-6-(5'-phospho-D-ribitylamino)uracil + H2O <=> 5-Amino-6-(1-D-ribitylamino)uracil + Orthophosphate (R07280, EC 3.1.3.104). Catalysed by FMN hydrolase / 5-amino-6-(5-phospho-D-ribitylamino)uracil phosphatase: HZ99_16760.
5. New starting compound: D-Ribulose 5-phosphate => L-3,4-Dihydroxybutan-2-one 4-phosphate. D-Ribulose 5-phosphate <=> L-3,4-Dihydroxybutan-2-one 4-phosphate + Formate (R07281, EC 4.1.99.12). Catalysed by 3,4-dihydroxy 2-butanone 4-phosphate synthase / GTP cyclohydrolase II: HZ99_14155.
6. 5-Amino-6-(1-D-ribitylamino)uracil + L-3,4-Dihydroxybutan-2-one 4-phosphate => 6,7-Dimethyl-8-(D-ribityl)lumazine. 5-Amino-6-(1-D-ribitylamino)uracil + L-3,4-Dihydroxybutan-2-one 4-phosphate <=> 6,7-Dimethyl-8-(D-ribityl)lumazine + 2 H2O + Orthophosphate (R04457, EC 2.5.1.78). Catalysed by 6,7-dimethyl-8-ribityllumazine synthase: HZ99_09880, ribH (HZ99_14150).
7. 6,7-Dimethyl-8-(D-ribityl)lumazine => Riboflavin. 2 6,7-Dimethyl-8-(D-ribityl)lumazine <=> Riboflavin + 5-Amino-6-(1-D-ribitylamino)uracil (R00066, EC 2.5.1.9). Catalysed by riboflavin synthase: HZ99_14160.
8. Riboflavin => FMN. ATP + Riboflavin <=> ADP + FMN (R00549, EC 2.7.1.26). Catalysed by riboflavin kinase / FMN adenylyltransferase: HZ99_12960.
9. FMN => FAD. ATP + FMN <=> Diphosphate + FAD (R00161, EC 2.7.7.2). Catalysed by riboflavin kinase / FMN adenylyltransferase: HZ99_12960.

## Ubiquinone biosynthesis, prokaryotes, chorismate (+ polyprenyl-PP) => ubiquinol (module M00117, complete in this genome)
1. Chorismate <=> 4-Hydroxybenzoate. 4-Hydroxybenzoate + Pyruvate <=> Chorismate (R01302, EC 4.1.3.40). Catalysed by chorismate lyase: HZ99_17085.
2. 4-Hydroxybenzoate + all-trans-Polyprenyl diphosphate => 4-Hydroxy-3-polyprenylbenzoate. all-trans-Polyprenyl diphosphate + 4-Hydroxybenzoate <=> 4-Hydroxy-3-polyprenylbenzoate + Diphosphate (R05000, EC 2.5.1.39). Catalysed by 4-hydroxybenzoate polyprenyltransferase: ubiA (HZ99_17090).
3. 4-Hydroxy-3-polyprenylbenzoate => 2-Polyprenylphenol. 2-Polyprenylphenol + CO2 <=> 4-Hydroxy-3-polyprenylbenzoate (R04985, EC 4.1.1.98). Catalysed by 4-hydroxy-3-polyprenylbenzoate decarboxylase: HZ99_16535; flavin prenyltransferase: HZ99_13660.
4. 2-Polyprenylphenol => 2-Polyprenyl-6-hydroxyphenol. 2-Polyprenylphenol + NADPH + H+ + Oxygen <=> 2-Polyprenyl-6-hydroxyphenol + NADP+ + H2O (R08768, EC 1.14.13.240). Catalysed by 2-polyprenylphenol 6-hydroxylase: HZ99_16435.
5. 2-Polyprenyl-6-hydroxyphenol => 2-Polyprenyl-6-methoxyphenol. 2-Polyprenyl-6-hydroxyphenol + S-Adenosyl-L-methionine <=> 2-Polyprenyl-6-methoxyphenol + S-Adenosyl-L-homocysteine (R08769, EC 2.1.1.222). Catalysed by 2-polyprenyl-6-hydroxyphenyl methylase / 3-demethylubiquinone-9 3-methyltransferase: HZ99_27050.
6. 2-Polyprenyl-6-methoxyphenol => 2-Methoxy-6-all-trans-polyprenyl-1,4-benzoquinol. 2-Polyprenyl-6-methoxyphenol + Oxygen <=> 2-Methoxy-6-all-trans-polyprenyl-1,4-benzoquinol + H2O (R12658, EC 1.14.13.-). Catalysed by 2-octaprenyl-6-methoxyphenol hydroxylase: HZ99_16445.
7. 2-Methoxy-6-all-trans-polyprenyl-1,4-benzoquinol => 5-Methoxy-2-methyl-3-(all-trans-polyprenyl)benzene-1,4-diol. S-Adenosyl-L-methionine + 2-Methoxy-6-all-trans-polyprenyl-1,4-benzoquinol <=> S-Adenosyl-L-homocysteine + 5-Methoxy-2-methyl-3-(all-trans-polyprenyl)benzene-1,4-diol (R09737, EC 2.1.1.201). Catalysed by demethylmenaquinone methyltransferase / 2-methoxy-6-polyprenyl-1,4-benzoquinol methylase: ubiE (HZ99_20030).
8. 5-Methoxy-2-methyl-3-(all-trans-polyprenyl)benzene-1,4-diol => 3-Demethylubiquinol. 5-Methoxy-2-methyl-3-(all-trans-polyprenyl)benzene-1,4-diol + Reduced acceptor + Oxygen <=> 3-Demethylubiquinol + Acceptor + H2O (R12067, EC 1.14.99.60). Catalysed by 3-demethoxyubiquinol 3-hydroxylase: HZ99_14615.
9. 3-Demethylubiquinol => Ubiquinol. S-Adenosyl-L-methionine + 3-Demethylubiquinol <=> S-Adenosyl-L-homocysteine + Ubiquinol (R12657, EC 2.1.1.64). Catalysed by 2-polyprenyl-6-hydroxyphenyl methylase / 3-demethylubiquinone-9 3-methyltransferase: HZ99_27050.

## Siroheme biosynthesis, glutamyl-tRNA => siroheme (module M00846, complete in this genome)
1. L-Glutamyl-tRNA(Glu) => (S)-4-Amino-5-oxopentanoate. Reaction R04109 (HZ99_22805), as in step 2 of module M00121.
2. (S)-4-Amino-5-oxopentanoate => 5-Aminolevulinate. Reaction R02272 (HZ99_13470), as in step 3 of module M00121.
3. 5-Aminolevulinate => Porphobilinogen. Reaction R00036 (HZ99_06515, HZ99_16585), as in step 4 of module M00121.
4. Porphobilinogen => Hydroxymethylbilane. Reaction R00084 (HZ99_16680), as in step 5 of module M00121.
5. Hydroxymethylbilane => Uroporphyrinogen III. Reaction R03165 (HZ99_16675), as in step 6 of module M00121.
6. Uroporphyrinogen III => Precorrin 2. 2 S-Adenosyl-L-methionine + Uroporphyrinogen III <=> 2 S-Adenosyl-L-homocysteine + Precorrin 2 (R03194, EC 2.1.1.107). Catalysed by uroporphyrin-III C-methyltransferase / precorrin-2 dehydrogenase / sirohydrochlorin ferrochelatase: HZ99_05635; uroporphyrin-III C-methyltransferase: HZ99_08550; uroporphyrin-III C-methyltransferase: HZ99_16670.
7. Precorrin 2 => Sirohydrochlorin. Precorrin 2 + NAD+ <=> Sirohydrochlorin + NADH + H+ (R03947, EC 1.3.1.76). Catalysed by uroporphyrin-III C-methyltransferase / precorrin-2 dehydrogenase / sirohydrochlorin ferrochelatase: HZ99_05635.
8. Sirohydrochlorin => Siroheme. Siroheme + 2 H+ <=> Fe2+ + Sirohydrochlorin (R02864, EC 4.99.1.4). Catalysed by uroporphyrin-III C-methyltransferase / precorrin-2 dehydrogenase / sirohydrochlorin ferrochelatase: HZ99_05635.

## Ubiquinone biosynthesis, O2-independent, prokaryotes, chorismate (+ polyprenyl-PP) => ubiquinol (module M00989, complete in this genome)
1. Chorismate <=> 4-Hydroxybenzoate. Reaction R01302 (HZ99_17085), as in step 1 of module M00117.
2. 4-Hydroxybenzoate + all-trans-Polyprenyl diphosphate => 4-Hydroxy-3-polyprenylbenzoate. Reaction R05000 (ubiA), as in step 2 of module M00117.
3. 4-Hydroxy-3-polyprenylbenzoate => 2-Polyprenylphenol. Reaction R04985 (HZ99_16535, HZ99_13660), as in step 3 of module M00117.
4. 2-Polyprenylphenol => 2-Polyprenyl-6-hydroxyphenol. 2-Polyprenylphenol + Prephenate + Acceptor <=> 2-Polyprenyl-6-hydroxyphenol + Phenylpyruvate + CO2 + Reduced acceptor (R13439, EC 1.97.1.15). Catalysed by 2-(all-trans-polyprenyl)phenol 6-hydroxylase (prephenate) UbiU: HZ99_02005; 2-(all-trans-polyprenyl)phenol 6-hydroxylase (prephenate) UbiV: HZ99_02010.
5. 2-Polyprenyl-6-hydroxyphenol => 2-Polyprenyl-6-methoxyphenol. Reaction R08769 (HZ99_27050), as in step 5 of module M00117.
6. 2-Polyprenyl-6-methoxyphenol => 2-Methoxy-6-all-trans-polyprenyl-1,4-benzoquinol. 2-Polyprenyl-6-methoxyphenol + Prephenate + Acceptor <=> 2-Methoxy-6-all-trans-polyprenyl-1,4-benzoquinol + Phenylpyruvate + CO2 + Reduced acceptor (R13440, EC 1.97.1.15). Catalysed by 2-(all-trans-polyprenyl)phenol 6-hydroxylase (prephenate) UbiU: HZ99_02005; 2-(all-trans-polyprenyl)phenol 6-hydroxylase (prephenate) UbiV: HZ99_02010.
7. 2-Methoxy-6-all-trans-polyprenyl-1,4-benzoquinol => 5-Methoxy-2-methyl-3-(all-trans-polyprenyl)benzene-1,4-diol. Reaction R09737 (ubiE), as in step 7 of module M00117.
8. 5-Methoxy-2-methyl-3-(all-trans-polyprenyl)benzene-1,4-diol => 3-Demethylubiquinol. 5-Methoxy-2-methyl-3-(all-trans-polyprenyl)benzene-1,4-diol + Prephenate + Acceptor <=> 3-Demethylubiquinol + Phenylpyruvate + CO2 + Reduced acceptor (R13441, EC 1.97.1.15). Catalysed by 2-(all-trans-polyprenyl)phenol 6-hydroxylase (prephenate) UbiU: HZ99_02005; 2-(all-trans-polyprenyl)phenol 6-hydroxylase (prephenate) UbiV: HZ99_02010.
9. 3-Demethylubiquinol => Ubiquinol. Reaction R12657 (HZ99_27050), as in step 9 of module M00117.

## Tetrahydrofolate biosynthesis, GTP => THF (module M00126, complete in this genome)
1. GTP => Formamidopyrimidine nucleoside triphosphate. GTP + H2O <=> Formamidopyrimidine nucleoside triphosphate (R00428, EC 3.5.4.16). Catalysed by GTP cyclohydrolase IA: HZ99_26835; GTP cyclohydrolase IB: HZ99_17370.
2. Formamidopyrimidine nucleoside triphosphate => 2,5-Diaminopyrimidine nucleoside triphosphate. Formamidopyrimidine nucleoside triphosphate + H2O <=> 2,5-Diaminopyrimidine nucleoside triphosphate + Formate (R05046, EC 3.5.4.16). Catalysed by GTP cyclohydrolase IA: HZ99_26835; GTP cyclohydrolase IB: HZ99_17370.
3. 2,5-Diaminopyrimidine nucleoside triphosphate <=> 2,5-Diamino-6-(5'-triphosphoryl-3',4'-trihydroxy-2'-oxopentyl)-amino-4-oxopyrimidine (R05048, EC 3.5.4.16). Catalysed by GTP cyclohydrolase IA: HZ99_26835; GTP cyclohydrolase IB: HZ99_17370.
4. 2,5-Diamino-6-(5'-triphosphoryl-3',4'-trihydroxy-2'-oxopentyl)-amino-4-oxopyrimidine => 7,8-Dihydroneopterin 3'-triphosphate. 7,8-Dihydroneopterin 3'-triphosphate + H2O <=> 2,5-Diamino-6-(5'-triphosphoryl-3',4'-trihydroxy-2'-oxopentyl)-amino-4-oxopyrimidine (R04639, EC 3.5.4.16). Catalysed by GTP cyclohydrolase IA: HZ99_26835; GTP cyclohydrolase IB: HZ99_17370.
5. 7,8-Dihydroneopterin 3'-triphosphate => Dihydroneopterin phosphate. Reaction R04638. No gene is listed for this step.
6. Dihydroneopterin phosphate => 7,8-Dihydroneopterin. Reaction R04621. No gene is listed for this step.
Alternative to steps 5-6: 7,8-Dihydroneopterin 3'-triphosphate => 7,8-Dihydroneopterin. 7,8-Dihydroneopterin 3'-triphosphate + 3 H2O <=> 7,8-Dihydroneopterin + 3 Orthophosphate (R04620, EC 3.1.3.1). Catalysed by alkaline phosphatase D: HZ99_12735.
7. 7,8-Dihydroneopterin => 6-(Hydroxymethyl)-7,8-dihydropterin. 7,8-Dihydroneopterin <=> Glycolaldehyde + 6-(Hydroxymethyl)-7,8-dihydropterin (R03504, EC 4.1.2.25). Catalysed by 7,8-dihydroneopterin aldolase/epimerase/oxygenase: HZ99_14790.
8. 6-(Hydroxymethyl)-7,8-dihydropterin => 6-Hydroxymethyl-7,8-dihydropterin diphosphate. ATP + 6-(Hydroxymethyl)-7,8-dihydropterin <=> AMP + 6-Hydroxymethyl-7,8-dihydropterin diphosphate (R03503, EC 2.7.6.3). Catalysed by 2-amino-4-hydroxy-6-hydroxymethyldihydropteridine diphosphokinase: HZ99_14785, HZ99_22320.
9. From the product of step 7: 6-(Hydroxymethyl)-7,8-dihydropterin => Dihydropteroate. 6-(Hydroxymethyl)-7,8-dihydropterin + 4-Aminobenzoate <=> Dihydropteroate + H2O (R03066, EC 2.5.1.15). Catalysed by dihydropteroate synthase: folP (HZ99_22215).
10. From the product of step 8: 6-Hydroxymethyl-7,8-dihydropterin diphosphate => Dihydropteroate. 6-Hydroxymethyl-7,8-dihydropterin diphosphate + 4-Aminobenzoate <=> Diphosphate + Dihydropteroate (R03067, EC 2.5.1.15). Catalysed by dihydropteroate synthase: folP.
11. Dihydropteroate => Dihydrofolate. ATP + Dihydropteroate + L-Glutamate <=> ADP + Orthophosphate + Dihydrofolate (R02237, EC 6.3.2.12, 6.3.2.17). Catalysed by dihydrofolate synthase / folylpolyglutamate synthase: HZ99_07525.
12. Dihydrofolate <=> Tetrahydrofolate. Tetrahydrofolate + NAD+ <=> Dihydrofolate + NADH + H+ (R00936, EC 1.5.1.3). Catalysed by dihydrofolate reductase: HZ99_16090. Alternatively: Tetrahydrofolate + NADP+ <=> Dihydrofolate + NADPH + H+ (R00939, EC 1.5.1.3). Catalysed by dihydrofolate reductase: HZ99_16090.

## Pyridoxal phosphate biosynthesis, erythrose-4P => pyridoxal-P (module M00124, complete in this genome)
1. D-Erythrose 4-phosphate <=> 4-Phospho-D-erythronate. D-Erythrose 4-phosphate + NAD+ + H2O <=> 4-Phospho-D-erythronate + NADH + H+ (R01825, EC 1.2.1.72). Catalysed by D-erythrose 4-phosphate dehydrogenase: gapA (HZ99_15620).
2. 4-Phospho-D-erythronate <=> 2-Oxo-3-hydroxy-4-phosphobutanoate. 4-Phospho-D-erythronate + NAD+ <=> 2-Oxo-3-hydroxy-4-phosphobutanoate + NADH + H+ (R04210, EC 1.1.1.290). Catalysed by erythronate-4-phosphate dehydrogenase: HZ99_08190.
3. 2-Oxo-3-hydroxy-4-phosphobutanoate <=> O-Phospho-4-hydroxy-L-threonine. O-Phospho-4-hydroxy-L-threonine + 2-Oxoglutarate <=> 2-Oxo-3-hydroxy-4-phosphobutanoate + L-Glutamate (R05085, EC 2.6.1.52). Catalysed by phosphoserine aminotransferase: HZ99_27070.
4. O-Phospho-4-hydroxy-L-threonine => 2-Amino-3-oxo-4-phosphonooxybutyrate. O-Phospho-4-hydroxy-L-threonine + NAD+ <=> 2-Amino-3-oxo-4-phosphonooxybutyrate + NADH + H+ (R05681, EC 1.1.1.262). Catalysed by 4-hydroxythreonine-4-phosphate dehydrogenase: HZ99_14740.
5. 2-Amino-3-oxo-4-phosphonooxybutyrate => 3-Amino-2-oxopropyl phosphate. 2-Amino-3-oxo-4-phosphonooxybutyrate <=> 3-Amino-2-oxopropyl phosphate + CO2 (R07406, EC 1.1.1.262). Catalysed by 4-hydroxythreonine-4-phosphate dehydrogenase: HZ99_14740.
6. 3-Amino-2-oxopropyl phosphate => Pyridoxine phosphate. 3-Amino-2-oxopropyl phosphate + 1-Deoxy-D-xylulose 5-phosphate <=> Pyridoxine phosphate + Orthophosphate + 2 H2O (R05838, EC 2.6.99.2). Catalysed by pyridoxine 5-phosphate synthase: HZ99_11695.
7. Pyridoxine phosphate => Pyridoxal phosphate. Pyridoxine phosphate + Oxygen <=> Hydrogen peroxide + Pyridoxal phosphate (R00278, EC 1.4.3.5). Catalysed by pyridoxamine 5'-phosphate oxidase: HZ99_01990, HZ99_24390.

## Pyrimidine ribonucleotide biosynthesis, UMP => UDP/UTP,CDP/CTP (module M00052, complete in this genome)
1. UMP <=> UDP. ATP + UMP <=> ADP + UDP (R00158, EC 2.7.4.22). Catalysed by uridylate kinase: HZ99_24155.
2. UDP <=> UTP. ATP + UDP <=> ADP + UTP (R00156, EC 2.7.4.6). Catalysed by nucleoside-diphosphate kinase: HZ99_23570.
3. UTP => CTP. ATP + UTP + Ammonia <=> ADP + Orthophosphate + CTP (R00571, EC 6.3.4.2). Catalysed by CTP synthase: pyrG (HZ99_24235). Alternatively: ATP + UTP + L-Glutamine + H2O <=> ADP + Orthophosphate + CTP + L-Glutamate (R00573, EC 6.3.4.2). Catalysed by CTP synthase: pyrG.
4. CTP <=> CDP. ATP + CDP <=> ADP + CTP (R00570, EC 2.7.4.6). Catalysed by nucleoside-diphosphate kinase: HZ99_23570.

## Coenzyme A biosynthesis, pantothenate => CoA (module M00120, complete in this genome)
1. Pantothenate => D-4'-Phosphopantothenate. ATP + Pantothenate <=> ADP + D-4'-Phosphopantothenate (R03018, EC 2.7.1.33). Catalysed by type III pantothenate kinase: HZ99_14530.
2. D-4'-Phosphopantothenate => (R)-4'-Phosphopantothenoyl-L-cysteine. CTP + D-4'-Phosphopantothenate + L-Cysteine <=> CMP + Diphosphate + (R)-4'-Phosphopantothenoyl-L-cysteine (R04231, EC 6.3.2.5). Catalysed by phosphopantothenoylcysteine decarboxylase / phosphopantothenate---cysteine ligase: HZ99_16945.
3. (R)-4'-Phosphopantothenoyl-L-cysteine => Pantetheine 4'-phosphate. (R)-4'-Phosphopantothenoyl-L-cysteine <=> Pantetheine 4'-phosphate + CO2 (R03269, EC 4.1.1.36). Catalysed by phosphopantothenoylcysteine decarboxylase / phosphopantothenate---cysteine ligase: HZ99_16945.
4. Pantetheine 4'-phosphate => Dephospho-CoA. ATP + Pantetheine 4'-phosphate <=> Diphosphate + Dephospho-CoA (R03035, EC 2.7.7.3). Catalysed by pantetheine-phosphate adenylyltransferase: HZ99_16050.
5. Dephospho-CoA => CoA. ATP + Dephospho-CoA <=> ADP + CoA (R00130, EC 2.7.1.24). Catalysed by dephospho-CoA kinase: HZ99_12825.

## Biotin biosynthesis, pimeloyl-ACP/CoA => biotin (module M00123, complete in this genome)
1. Pimeloyl-[acyl-carrier protein] => 8-Amino-7-oxononanoate. Pimeloyl-[acyl-carrier protein] + L-Alanine <=> 8-Amino-7-oxononanoate + Acyl-carrier protein + CO2 (R10124, EC 2.3.1.47). Catalysed by 8-amino-7-oxononanoate synthase: HZ99_15235.
2. New starting compound: Pimeloyl-CoA => 8-Amino-7-oxononanoate. Pimeloyl-CoA + L-Alanine <=> 8-Amino-7-oxononanoate + CoA + CO2 (R03210, EC 2.3.1.47). Catalysed by 8-amino-7-oxononanoate synthase: HZ99_15235.
3. 8-Amino-7-oxononanoate => 7,8-Diaminononanoate. S-Adenosyl-L-methionine + 8-Amino-7-oxononanoate <=> S-Adenosyl-4-methylthio-2-oxobutanoate + 7,8-Diaminononanoate (R03231, EC 2.6.1.62). Catalysed by adenosylmethionine---8-amino-7-oxononanoate aminotransferase: HZ99_15735.
4. 7,8-Diaminononanoate => Dethiobiotin. ATP + 7,8-Diaminononanoate + CO2 <=> ADP + Orthophosphate + Dethiobiotin (R03182, EC 6.3.3.3). Catalysed by dethiobiotin synthetase: HZ99_15220.
5. Dethiobiotin => Biotin. Dethiobiotin + Sulfur donor + 2 S-Adenosyl-L-methionine + 2 e- + 2 H+ <=> Biotin + 2 L-Methionine + 2 5'-Deoxyadenosine (R01078, EC 2.8.1.6). Catalysed by biotin synthase: HZ99_15240.

## Adenine ribonucleotide biosynthesis, IMP => ADP,ATP (module M00049, complete in this genome)
1. IMP => N6-(1,2-Dicarboxyethyl)-AMP. GTP + IMP + L-Aspartate <=> GDP + Orthophosphate + N6-(1,2-Dicarboxyethyl)-AMP (R01135, EC 6.3.4.4). Catalysed by adenylosuccinate synthase: HZ99_20685.
2. N6-(1,2-Dicarboxyethyl)-AMP => AMP. N6-(1,2-Dicarboxyethyl)-AMP <=> Fumarate + AMP (R01083, EC 4.3.2.2). Catalysed by adenylosuccinate lyase: HZ99_05750.
3. AMP => ADP. ATP + AMP <=> 2 ADP (R00127, EC 2.7.4.3). Catalysed by adenylate kinase: HZ99_24000.
4. ADP => ATP. ATP + NDP <=> ADP + Nucleoside triphosphate (R00331, EC 2.7.4.6). Catalysed by nucleoside-diphosphate kinase: HZ99_23570.

## Lipoic acid biosynthesis, plants and bacteria, octanoyl-ACP => dihydrolipoyl-E2/H (module M00881, complete in this genome)
1. Octanoyl-[acp] => [Lipoyl-carrier protein E2]-N6-octanoyl-L-lysine. Octanoyl-[acp] + Lipoyl-carrier protein E2 <=> [Lipoyl-carrier protein E2]-N6-octanoyl-L-lysine + Acyl-carrier protein (R12427, EC 2.3.1.181). Catalysed by lipoyl(octanoyl) transferase: HZ99_13555.
2. [Lipoyl-carrier protein E2]-N6-octanoyl-L-lysine => Enzyme N6-(dihydrolipoyl)lysine. [Lipoyl-carrier protein E2]-N6-octanoyl-L-lysine + [Fe-S] cluster scaffold protein carrying a [4Fe-4S]2+ cluster + 2 S-Adenosyl-L-methionine + 2 Reduced [2Fe-2S] ferredoxin + 8 H+ <=> Enzyme N6-(dihydrolipoyl)lysine + [Fe-S] cluster scaffold protein + 2 Hydrogen sulfide + 4 Fe2+ + 2 L-Methionine + 2 5'-Deoxyadenosine + 2 Oxidized [2Fe-2S] ferredoxin (R12423, EC 2.8.1.8). Catalysed by lipoyl synthase: HZ99_13550.
3. From the substrate of step 1: Octanoyl-[acp] => [Glycine cleavage system H]-N6-octanoyl-L-lysine. Octanoyl-[acp] + Glycine cleavage system H <=> [Glycine cleavage system H]-N6-octanoyl-L-lysine + Acyl-carrier protein (R12428, EC 2.3.1.181). Catalysed by lipoyl(octanoyl) transferase: HZ99_13555.
4. [Glycine cleavage system H]-N6-octanoyl-L-lysine => Dihydrolipoylprotein. [Glycine cleavage system H]-N6-octanoyl-L-lysine + [Fe-S] cluster scaffold protein carrying a [4Fe-4S]2+ cluster + 2 S-Adenosyl-L-methionine + 2 Reduced [2Fe-2S] ferredoxin + 8 H+ <=> Dihydrolipoylprotein + [Fe-S] cluster scaffold protein + 2 Hydrogen sulfide + 4 Fe2+ + 2 L-Methionine + 2 5'-Deoxyadenosine + 2 Oxidized [2Fe-2S] ferredoxin (R12424, EC 2.8.1.8). Catalysed by lipoyl synthase: HZ99_13550.

## Glutathione biosynthesis, glutamate => glutathione (module M00118, complete in this genome)
1. L-Glutamate => gamma-L-Glutamyl-L-cysteine. ATP + L-Glutamate + L-Cysteine <=> ADP + Orthophosphate + gamma-L-Glutamyl-L-cysteine (R00894, EC 6.3.2.2). Catalysed by glutamate---cysteine ligase: HZ99_19375.
2. gamma-L-Glutamyl-L-cysteine => Glutathione. ATP + gamma-L-Glutamyl-L-cysteine + Glycine <=> ADP + Orthophosphate + Glutathione (R00497, EC 6.3.2.3). Catalysed by glutathione synthase: HZ99_15865.
